Valine, leucine, and isoleucine metabolism in Blautia nov ERR2221410
Subsystem of AGORA2 Blautia nov ERR2221410, a genome-scale metabolic model of Blautia nov ERR2221410, version 2.01. It holds 21 reactions and 12 genes.

- (R)-2,3-Dihydroxy-3-methylpentanoate + NADP+ ⇌ (R)-3-Hydroxy-3-methyl-2-oxopentanoate + H+ + NADPH in the cytosol. (R)-2,3-Dihydroxy-3-methylpentanoate:NADP+ oxidoreductase (EC 1.1.1.86), encoded by ERR2221410.contigs.RAST.CDS.1507. MetaNetX MNXR83171.
- (S)-2-Aceto-2-hydroxybutanoate ⇌ (R)-3-Hydroxy-3-methyl-2-oxopentanoate in the cytosol. (S)-2-Aceto-2-hydroxybutanoate isomerase (EC 1.1.1.86, 5.4.99.3), encoded by ERR2221410.contigs.RAST.CDS.1507. MetaNetX MNXR76597.
- (R)-2,3-Dihydroxy-3-methylbutanoate → 3-methyl-2-oxobutanoate + H2O in the cytosol. dihydroxy-acid dehydratase (2,3-dihydroxy-3-methylbutanoate) (EC 4.2.1.9), encoded by ERR2221410.contigs.RAST.CDS.3076 or ERR2221410.contigs.RAST.CDS.771. MetaNetX MNXR68691.
- 3-Carboxy-3-hydroxy-4-methylpentanoate + CoA + H+ ⇌ 3-methyl-2-oxobutanoate + Acetyl-CoA + H2O in the cytosol. 3-methyl-2-oxobutanoate synthase (EC 2.3.3.13, 4.1.3.12), encoded by ERR2221410.contigs.RAST.CDS.1519. MetaNetX MNXR3135.
- 2-Oxoglutarate + L-valine ⇌ 3-methyl-2-oxobutanoate + L-glutamate in the cytosol. Valine Transaminase (EC 2.6.1.42, 2.6.1.6), encoded by ERR2221410.contigs.RAST.CDS.2105. KEGG R01214; MetaNetX MNXR96230.
- 2-Oxoglutarate + L-isoleucine ⇌ 3-methyl-2-oxopentanoate + L-glutamate in the cytosol. Isoleucine Transaminase (EC 2.6.1.42), encoded by ERR2221410.contigs.RAST.CDS.2105. Rhea 24804; KEGG R02199; MetaNetX MNXR96228.
- 3-methyl-2-oxopentanoate + CoA + NAD+ → 2-methylbutanoyl-CoA(4-) + CO2 + NADH in the cytosol. 2-oxoisovalerate dehydrogenase (acylating; 3-methyl-2-oxopentanoate) (EC 1.2.1.25), no gene assigned. MetaNetX MNXR79602.
- 2-Oxoglutarate + L-leucine ⇌ 4-methyl-2-oxopentanoate + L-glutamate in the cytosol. Leucine Transaminase (EC 2.6.1.42, 2.6.1.6, 2.6.1.67), encoded by ERR2221410.contigs.RAST.CDS.2105. Rhea 18324; KEGG R01090; MetaNetX MNXR96229.
- 4-methyl-2-oxopentanoate + CoA + NAD+ ⇌ CO2 + Isovaleryl-CoA + NADH in the cytosol. 2-oxoisovalerate dehydrogenase (acylating; 4-methyl-2-oxopentaoate) (EC 1.2.1.25), no gene assigned. MetaNetX MNXR3955.
- (R)-2,3-Dihydroxy-3-methylpentanoate → 3-methyl-2-oxopentanoate + H2O in the cytosol. Dihydroxy-acid dehydratase (2,3-dihydroxy-3-methylpentanoate) (EC 4.2.1.9), encoded by ERR2221410.contigs.RAST.CDS.3076 or ERR2221410.contigs.RAST.CDS.771. MetaNetX MNXR79704.
- 3-Carboxy-2-hydroxy-4-methylpentanoate + NAD+ ⇌ 3-Carboxy-4-methyl-2-oxopentanoate + H+ + NADH in the cytosol. 3-isopropylmalate dehydrogenase (EC 1.1.1.85), encoded by ERR2221410.contigs.RAST.CDS.770. MetaNetX MNXR3132.
- 3-Carboxy-2-hydroxy-4-methylpentanoate ⇌ 2-Isopropylmaleate + H2O in the cytosol. 3-isopropylmalate dehydratase (EC 4.2.1.33), encoded by ERR2221410.contigs.RAST.CDS.1510 or ERR2221410.contigs.RAST.CDS.1509 or (ERR2221410.contigs.RAST.CDS.1510 and ERR2221410.contigs.RAST.CDS.1509). MetaNetX MNXR3134.
- 2-Isopropylmaleate + H2O ⇌ 3-Carboxy-3-hydroxy-4-methylpentanoate in the cytosol. 2-isopropylmalate hydratase (EC 4.2.1.33), encoded by ERR2221410.contigs.RAST.CDS.1510 or ERR2221410.contigs.RAST.CDS.1509 or (ERR2221410.contigs.RAST.CDS.1509 and ERR2221410.contigs.RAST.CDS.1510). MetaNetX MNXR3133.
- (R)-2,3-Dihydroxy-3-methylbutanoate + NADP+ ⇌ (S)-2-Acetolactate + H+ + NADPH in the cytosol. ketol-acid reductoisomerase (2,3-dihydroxy-3-methylbutanoate) (EC 1.1.1.86), encoded by ERR2221410.contigs.RAST.CDS.1507. MetaNetX MNXR69294.
- (S)-2-Acetolactate + Thiamine diphosphate ⇌ Hydroxy ethyl Thiamin diphosphate + Pyruvate in the cytosol. 2-Acetolactate pyruvate-lyase (carboxylating) (EC 2.2.1.6), encoded by ERR2221410.contigs.RAST.CDS.1506 and ERR2221410.contigs.RAST.CDS.773. MetaNetX MNXR70454.
- 2-Oxobutanoate + Hydroxy ethyl Thiamin diphosphate ⇌ (S)-2-Aceto-2-hydroxybutanoate + Thiamine diphosphate in the cytosol. (S)-2-Aceto-2-hydroxybutanoate pyruvate-lyase (carboxylating) (EC 2.2.1.6), encoded by ERR2221410.contigs.RAST.CDS.773 and ERR2221410.contigs.RAST.CDS.1506. MetaNetX MNXR79679.
- H+ + Pyruvate + Thiamine diphosphate → CO2 + Hydroxy ethyl Thiamin diphosphate in the cytosol. pyruvatethiamin diphosphate acetaldehydetransferase (EC 2.2.1.6), encoded by ERR2221410.contigs.RAST.CDS.1506 and ERR2221410.contigs.RAST.CDS.773. MetaNetX MNXR73600.
- (S)-2-Acetolactate ⇌ 2-Oxo-3-hydroxyisovalerate in the cytosol. (S)-2-Acetolactate isomerase (EC 5.4.99.3, 1.1.1.86), encoded by ERR2221410.contigs.RAST.CDS.1507. MetaNetX MNXR74397.
- (R)-2,3-Dihydroxy-3-methylbutanoate + NADP+ ⇌ 2-Oxo-3-hydroxyisovalerate + H+ + NADPH in the cytosol. ketol-acid reductoisomerase (2,3-dihydroxy-3-methylbutanoate) (EC 1.1.1.86), encoded by ERR2221410.contigs.RAST.CDS.1507. MetaNetX MNXR74267.
- 2-methylacetoacetyl-CoA(4-) + CoA → Acetyl-CoA + Propanoyl-CoA in the cytosol. 2-Methylacetyl-CoA thiolase (EC 2.3.1.16), encoded by ERR2221410.contigs.RAST.CDS.959. MetaNetX MNXR342.
- CoA + NAD+ + Propanal → H+ + NADH + Propanoyl-CoA in the cytosol. methylmalonate-semialdehyde dehydrogenase (propanol) (EC 1.2.1.27), encoded by ERR2221410.contigs.RAST.CDS.2237. MetaNetX MNXR3606.

Genes: ERR2221410.contigs.RAST.CDS.1507, ERR2221410.contigs.RAST.CDS.1519, ERR2221410.contigs.RAST.CDS.773, ERR2221410.contigs.RAST.CDS.1506, ERR2221410.contigs.RAST.CDS.3076, ERR2221410.contigs.RAST.CDS.771, ERR2221410.contigs.RAST.CDS.2105, ERR2221410.contigs.RAST.CDS.770, ERR2221410.contigs.RAST.CDS.1510, ERR2221410.contigs.RAST.CDS.1509, ERR2221410.contigs.RAST.CDS.959, ERR2221410.contigs.RAST.CDS.2237